# Sulfur cycle - Aquitalea magnusonii
KEGG pathway amah01320
Organism: Aquitalea magnusonii (Prokaryotes > Bacteria > Betaproteobacteria > Aquitalea)
The steps and any description are KEGG's general ones. This genome's genes are matched to them by orthology.
Class: Pathway map

Reactions:
Sulfate => Adenylyl sulfate. ATP + Sulfate <=> Diphosphate + Adenylyl sulfate (R00529, EC 2.7.7.4). Catalysed by sulfate adenylyltransferase subunit 1: DLM_1475; sulfate adenylyltransferase subunit 2: DLM_1474.
3'-Phosphoadenylyl sulfate => Sulfite. Thioredoxin + 3'-Phosphoadenylyl sulfate <=> Thioredoxin disulfide + Sulfite + Adenosine 3',5'-bisphosphate (R02021, EC 1.8.4.8). Catalysed by phosphoadenosine phosphosulfate reductase: DLM_3065.
Sulfite => Hydrogen sulfide. Hydrogen sulfide + 3 NADP+ + 3 H2O <=> Sulfite + 3 NADPH + 3 H+ (R00858, EC 1.8.1.2). Catalysed by sulfite reductase (NADPH) hemoprotein beta-component: DLM_3064.
Hydrogen sulfide => L-Cysteine. O-Acetyl-L-serine + Hydrogen sulfide <=> L-Cysteine + Acetate (R00897, EC 2.5.1.47). Catalysed by cysteine synthase: DLM_0489, DLM_4471.

Modules complete in this genome:
Cysteine biosynthesis, serine => cysteine (M00021)
